# Metabolic pathways - Actinomyces sp. Chiba101 (part 3 of 5)
KEGG pathway actc01100
Organism: Actinomyces sp. Chiba101 (Prokaryotes > Bacteria > Actinomycetota > Actinomyces)
Genes are placed on KEGG's reference pathway by orthology. The organism may not use every step.

Heme biosynthesis, bacteria, glutamyl-tRNA => coproporphyrin III => heme (module M00926, partly present):
(8) Coproporphyrin III <=> Fe-coproporphyrin III. Fe-coproporphyrin III + 2 H+ <=> Coproporphyrin III + Fe2+ (R11329, EC 4.99.1.9). Catalysed by protoporphyrin/coproporphyrin ferrochelatase: CHIBA101_0178, CHIBA101_1038.
(9) Fe-coproporphyrin III <=> Heme. Reaction R11522. No gene is listed for this step.

Menaquinone biosynthesis, chorismate (+ polyprenyl-PP) => menaquinol (module M00116, partly present):
(1) Chorismate <=> Isochorismate (R01717, EC 5.4.4.2). Catalysed by menaquinone-specific isochorismate synthase: CHIBA101_2054.
(2) Isochorismate <=> 2-Succinyl-5-enolpyruvyl-6-hydroxy-3-cyclohexene-1-carboxylate. Isochorismate + 2-Oxoglutarate <=> 2-Succinyl-5-enolpyruvyl-6-hydroxy-3-cyclohexene-1-carboxylate + CO2 (R08165, EC 2.2.1.9). Catalysed by 2-succinyl-5-enolpyruvyl-6-hydroxy-3-cyclohexene-1-carboxylate synthase: CHIBA101_0467.
(3) 2-Succinyl-5-enolpyruvyl-6-hydroxy-3-cyclohexene-1-carboxylate <=> (1R,6R)-6-Hydroxy-2-succinylcyclohexa-2,4-diene-1-carboxylate. Reaction R08166. No gene is listed for this step.
(4) (1R,6R)-6-Hydroxy-2-succinylcyclohexa-2,4-diene-1-carboxylate <=> 2-Succinylbenzoate. 2-Succinylbenzoate + H2O <=> (1R,6R)-6-Hydroxy-2-succinylcyclohexa-2,4-diene-1-carboxylate (R04031, EC 4.2.1.113). Catalysed by o-succinylbenzoate synthase: CHIBA101_0466.
(5) 2-Succinylbenzoate <=> 2-Succinylbenzoyl-CoA. ATP + 2-Succinylbenzoate + CoA <=> AMP + Diphosphate + 2-Succinylbenzoyl-CoA (R04030, EC 6.2.1.26). Catalysed by o-succinylbenzoate---CoA ligase: CHIBA101_0454.
(6) 2-Succinylbenzoyl-CoA <=> 1,4-Dihydroxy-2-naphthoyl-CoA. 2-Succinylbenzoyl-CoA <=> 1,4-Dihydroxy-2-naphthoyl-CoA + H2O (R07263, EC 4.1.3.36). Catalysed by naphthoate synthase: CHIBA101_0462.
(7) 1,4-Dihydroxy-2-naphthoyl-CoA <=> 1,4-Dihydroxy-2-naphthoate. Reaction R07262. No gene is listed for this step.
(8) 1,4-Dihydroxy-2-naphthoate + all-trans-Polyprenyl diphosphate <=> Demethylmenaquinol. all-trans-Polyprenyl diphosphate + 1,4-Dihydroxy-2-naphthoate <=> Demethylmenaquinol + Diphosphate + CO2 (R10757, EC 2.5.1.74). Catalysed by 1,4-dihydroxy-2-naphthoate polyprenyltransferase: CHIBA101_0455.
(9) Demethylmenaquinol <=> Menaquinol. Demethylmenaquinol + S-Adenosyl-L-methionine <=> Menaquinol + S-Adenosyl-L-homocysteine (R09736, EC 2.1.1.163). Catalysed by demethylmenaquinone methyltransferase / 2-methoxy-6-polyprenyl-1,4-benzoquinol methylase: CHIBA101_2053.

Shikimate pathway, phosphoenolpyruvate + erythrose-4P => chorismate (module M00022, partly present):
(1) Phosphoenolpyruvate + D-Erythrose 4-phosphate <=> 2-Dehydro-3-deoxy-D-arabino-heptonate 7-phosphate. Phosphoenolpyruvate + D-Erythrose 4-phosphate + H2O <=> 2-Dehydro-3-deoxy-D-arabino-heptonate 7-phosphate + Orthophosphate (R01826, EC 2.5.1.54). Catalysed by 3-deoxy-7-phosphoheptulonate synthase: CHIBA101_0095, CHIBA101_1093.
(2) 2-Dehydro-3-deoxy-D-arabino-heptonate 7-phosphate <=> 3-Dehydroquinate. 2-Dehydro-3-deoxy-D-arabino-heptonate 7-phosphate <=> 3-Dehydroquinate + Orthophosphate (R03083, EC 4.2.3.4). Catalysed by shikimate kinase / 3-dehydroquinate synthase: CHIBA101_1330.
(3) 3-Dehydroquinate <=> 3-Dehydroshikimate. 3-Dehydroquinate <=> 3-Dehydroshikimate + H2O (R03084, EC 4.2.1.10). Catalysed by 3-dehydroquinate dehydratase I: CHIBA101_2137.
(4) 3-Dehydroshikimate <=> Shikimate. Reaction R02413. No gene is listed for this step.
(5) Shikimate <=> Shikimate 3-phosphate. ATP + Shikimate <=> ADP + Shikimate 3-phosphate (R02412, EC 2.7.1.71). Catalysed by shikimate kinase: CHIBA101_1329; shikimate kinase / 3-dehydroquinate synthase: CHIBA101_1330.
(6) Shikimate 3-phosphate <=> 5-O-(1-Carboxyvinyl)-3-phosphoshikimate. Phosphoenolpyruvate + Shikimate 3-phosphate <=> Orthophosphate + 5-O-(1-Carboxyvinyl)-3-phosphoshikimate (R03460, EC 2.5.1.19). Catalysed by 3-phosphoshikimate 1-carboxyvinyltransferase: CHIBA101_1880.
(7) 5-O-(1-Carboxyvinyl)-3-phosphoshikimate <=> Chorismate. 5-O-(1-Carboxyvinyl)-3-phosphoshikimate <=> Chorismate + Orthophosphate (R01714, EC 4.2.3.5). Catalysed by chorismate synthase: CHIBA101_1331.

De novo pyrimidine biosynthesis, glutamine (+ PRPP) => UMP (module M00051, partly present):
(1) L-Glutamine <=> Carbamoyl phosphate. 2 ATP + L-Glutamine + HCO3- + H2O <=> 2 ADP + Orthophosphate + L-Glutamate + Carbamoyl phosphate (R00575, EC 6.3.5.5). Catalysed by carbamoyl-phosphate synthase large subunit: CHIBA101_1296; carbamoyl-phosphate synthase small subunit: CHIBA101_1297.
(2) Carbamoyl phosphate <=> N-Carbamoyl-L-aspartate. Carbamoyl phosphate + L-Aspartate <=> Orthophosphate + N-Carbamoyl-L-aspartate (R01397, EC 2.1.3.2). Catalysed by aspartate carbamoyltransferase catalytic subunit: CHIBA101_1299.
(3) N-Carbamoyl-L-aspartate <=> (S)-Dihydroorotate. (S)-Dihydroorotate + H2O <=> N-Carbamoyl-L-aspartate (R01993, EC 3.5.2.3). Catalysed by dihydroorotase: CHIBA101_1298.
(4) (S)-Dihydroorotate <=> Orotate. (S)-Dihydroorotate + Quinone <=> Orotate + Hydroquinone (R01868, EC 1.3.5.2). Catalysed by dihydroorotate dehydrogenase: CHIBA101_1444.
(5) Orotate + 5-Phospho-alpha-D-ribose 1-diphosphate <=> Orotidine 5'-phosphate. Orotidine 5'-phosphate + Diphosphate <=> Orotate + 5-Phospho-alpha-D-ribose 1-diphosphate (R01870, EC 2.4.2.10). Catalysed by orotate phosphoribosyltransferase: CHIBA101_0342.
(6) Orotidine 5'-phosphate <=> UMP. Orotidine 5'-phosphate <=> UMP + CO2 (R00965, EC 4.1.1.23). Catalysed by orotidine-5'-phosphate decarboxylase: CHIBA101_1295.

Trehalose biosynthesis, D-glucose-1P => trehalose (module M00565, partly present):
(1) D-Glucose 1-phosphate <=> ADP-glucose. ATP + D-Glucose 1-phosphate <=> Diphosphate + ADP-glucose (R00948, EC 2.7.7.27). Catalysed by glucose-1-phosphate adenylyltransferase: CHIBA101_1075.
(2) ADP-glucose <=> Amylose. Reaction R02421. No gene is listed for this step.
(3) Amylose <=> Starch (R02110, EC 2.4.1.18). Catalysed by 1,4-alpha-glucan branching enzyme: CHIBA101_0794, CHIBA101_0818.
(4) Starch <=> Maltodextrin. Starch + n H2O <=> (n+1) Maltodextrin (R11261, EC 3.2.1.68). Catalysed by isoamylase: CHIBA101_0367, CHIBA101_0824, CHIBA101_1376.
(5) Maltodextrin <=> 1-alpha-D-[(1->4)-alpha-D-Glucosyl](n-1)-alpha-D-glucopyranoside (R01824, EC 5.4.99.15). Catalysed by (1->4)-alpha-D-glucan 1-alpha-D-glucosylmutase: CHIBA101_1377.
(6) 1-alpha-D-[(1->4)-alpha-D-Glucosyl](n-1)-alpha-D-glucopyranoside <=> alpha,alpha-Trehalose. 1-alpha-D-[(1->4)-alpha-D-Glucosyl](n-1)-alpha-D-glucopyranoside + H2O <=> alpha,alpha-Trehalose + Maltodextrin (R11256, EC 3.2.1.141). Catalysed by maltooligosyltrehalose trehalohydrolase: CHIBA101_1378.

Pyrimidine deoxyribonucleotide biosynthesis, UDP => dTTP (module M00938, partly present):
(1) UDP <=> dUDP. Reaction R02018 (CHIBA101_2334, CHIBA101_2323), as in step 7 of module M00053.
(2) dUDP <=> dUTP. Reaction R02331 (CHIBA101_1728), as in step 8 of module M00053.
(3) dUTP <=> dUMP. Reaction R02100. No gene is listed for this step.
(4) dUMP <=> dTMP. dUMP + 5,10-Methylenetetrahydrofolate <=> Dihydrofolate + dTMP (R02101, EC 2.1.1.45). Catalysed by thymidylate synthase: CHIBA101_0877.
(5) dTMP <=> dTDP. ATP + dTMP <=> ADP + dTDP (R02094, EC 2.7.4.9). Catalysed by dTMP kinase: CHIBA101_0272.
(6) dTDP <=> dTTP. ATP + dTDP <=> ADP + dTTP (R02093, EC 2.7.4.6). Catalysed by nucleoside-diphosphate kinase: CHIBA101_1728.

Pantothenate biosynthesis, valine/L-aspartate => pantothenate (module M00119, partly present):
(1) L-Valine <=> 3-Methyl-2-oxobutanoic acid. Reaction R01214 (CHIBA101_1705), as in step 5 of module M00019.
(2) 3-Methyl-2-oxobutanoic acid <=> 2-Dehydropantoate. 5,10-Methylenetetrahydrofolate + 3-Methyl-2-oxobutanoic acid + H2O <=> Tetrahydrofolate + 2-Dehydropantoate (R01226, EC 2.1.2.11). Catalysed by 3-methyl-2-oxobutanoate hydroxymethyltransferase: CHIBA101_1403.
(3) 2-Dehydropantoate <=> (R)-Pantoate. Reaction R02472. No gene is listed for this step.
(4) New starting compound: L-Aspartate <=> beta-Alanine. L-Aspartate <=> beta-Alanine + CO2 (R00489, EC 4.1.1.11). Catalysed by aspartate 1-decarboxylase: CHIBA101_0500.
(5) (R)-Pantoate + beta-Alanine <=> Pantothenate. ATP + (R)-Pantoate + beta-Alanine <=> AMP + Diphosphate + Pantothenate (R02473, EC 6.3.2.1). Catalysed by pantoate--beta-alanine ligase: CHIBA101_0499.

Fatty acid biosynthesis, initiation (module M00082, partly present):
(1) Acetyl-CoA <=> Malonyl-CoA. ATP + Acetyl-CoA + HCO3- <=> ADP + Orthophosphate + Malonyl-CoA (R00742, EC 6.4.1.2). Catalysed by acetyl-CoA/propionyl-CoA/long-chain acyl-CoA carboxylase, biotin carboxylase, biotin carboxyl carrier protein: CHIBA101_1281.
(2) Malonyl-CoA <=> Malonyl-[acyl-carrier protein]. Malonyl-CoA + Acyl-carrier protein <=> CoA + Malonyl-[acyl-carrier protein] (R01626, EC 2.3.1.-). Catalysed by fatty acid synthase, bacteria type: CHIBA101_1279.
(3) From the substrate of step 1: Acetyl-CoA <=> Acetyl-[acyl-carrier protein]. Acetyl-CoA + Acyl-carrier protein <=> CoA + Acetyl-[acyl-carrier protein] (R01624, EC 2.3.1.-). Catalysed by fatty acid synthase, bacteria type: CHIBA101_1279.
(4) Acetyl-[acyl-carrier protein] + Malonyl-[acyl-carrier protein] <=> Acetoacetyl-[acp]. Reaction R04355 (CHIBA101_1426, CHIBA101_1279), as in step 1 of module M00083.

Phenylalanine biosynthesis, chorismate => phenylpyruvate => phenylalanine (module M00024, partly present):
(1) Chorismate <=> Prephenate (R01715, EC 5.4.99.5). Catalysed by chorismate mutase: CHIBA101_1757.
(2) Prephenate <=> Phenylpyruvate. Prephenate <=> Phenylpyruvate + H2O + CO2 (R01373, EC 4.2.1.51). Catalysed by prephenate dehydratase: CHIBA101_0065.
(3) Phenylpyruvate <=> L-Phenylalanine. L-Phenylalanine + 2-Oxoglutarate <=> Phenylpyruvate + L-Glutamate (R00694, EC 2.6.1.1, 2.6.1.9). Catalysed by aspartate aminotransferase: CHIBA101_0558; histidinol-phosphate aminotransferase: CHIBA101_0047, CHIBA101_1012.

Tyrosine biosynthesis, chorismate => HPP => tyrosine (module M00025, partly present):
(1) Chorismate <=> Prephenate. Reaction R01715 (CHIBA101_1757), as in step 1 of module M00024.
(2) Prephenate <=> 3-(4-Hydroxyphenyl)pyruvate. Prephenate + NAD+ <=> 3-(4-Hydroxyphenyl)pyruvate + CO2 + NADH + H+ (R01728, EC 1.3.1.12). Catalysed by prephenate dehydrogenase: CHIBA101_1212.
(3) 3-(4-Hydroxyphenyl)pyruvate <=> L-Tyrosine. L-Tyrosine + 2-Oxoglutarate <=> 3-(4-Hydroxyphenyl)pyruvate + L-Glutamate (R00734, EC 2.6.1.1, 2.6.1.9). Catalysed by aspartate aminotransferase: CHIBA101_0558; histidinol-phosphate aminotransferase: CHIBA101_0047, CHIBA101_1012.

C10-C20 isoprenoid biosynthesis, bacteria (module M00364, partly present):
(1) Dimethylallyl diphosphate + Isopentenyl diphosphate <=> Geranyl diphosphate. Dimethylallyl diphosphate + Isopentenyl diphosphate <=> Diphosphate + Geranyl diphosphate (R01658, EC 2.5.1.1). Catalysed by geranylgeranyl diphosphate synthase, type I: CHIBA101_1096.
(2) Geranyl diphosphate + Isopentenyl diphosphate <=> trans,trans-Farnesyl diphosphate. Geranyl diphosphate + Isopentenyl diphosphate <=> Diphosphate + trans,trans-Farnesyl diphosphate (R02003, EC 2.5.1.10). Catalysed by geranylgeranyl diphosphate synthase, type I: CHIBA101_1096.
(3) trans,trans-Farnesyl diphosphate + Isopentenyl diphosphate <=> Geranylgeranyl diphosphate. trans,trans-Farnesyl diphosphate + Isopentenyl diphosphate <=> Diphosphate + Geranylgeranyl diphosphate (R02061, EC 2.5.1.29). Catalysed by geranylgeranyl diphosphate synthase, type I: CHIBA101_1096.

Pyrimidine ribonucleotide biosynthesis, UMP => UDP/UTP,CDP/CTP (module M00052, partly present):
(1) UMP <=> UDP. ATP + UMP <=> ADP + UDP (R00158, EC 2.7.4.22). Catalysed by uridylate kinase: CHIBA101_0933.
(2) UDP <=> UTP. ATP + UDP <=> ADP + UTP (R00156, EC 2.7.4.6). Catalysed by nucleoside-diphosphate kinase: CHIBA101_1728.
(3) UTP <=> CTP. Reaction R00571 or R00573. No gene is listed for this step.
(4) CTP <=> CDP. ATP + CDP <=> ADP + CTP (R00570, EC 2.7.4.6). Catalysed by nucleoside-diphosphate kinase: CHIBA101_1728.

C1-unit interconversion, prokaryotes (module M00140, partly present):
(1) Tetrahydrofolate <=> 5,10-Methylenetetrahydrofolate. 5,10-Methylenetetrahydrofolate + Glycine + H2O <=> Tetrahydrofolate + L-Serine (R00945, EC 2.1.2.1). Catalysed by glycine hydroxymethyltransferase: CHIBA101_0732.
(2) 5,10-Methylenetetrahydrofolate <=> 5,10-Methenyltetrahydrofolate. 5,10-Methylenetetrahydrofolate + NADP+ <=> 5,10-Methenyltetrahydrofolate + NADPH (R01220, EC 1.5.1.5). Catalysed by methylenetetrahydrofolate dehydrogenase (NADP+) / methenyltetrahydrofolate cyclohydrolase: CHIBA101_0733.
(3) 5,10-Methenyltetrahydrofolate <=> 10-Formyltetrahydrofolate. 5,10-Methenyltetrahydrofolate + H2O <=> 10-Formyltetrahydrofolate + H+ (R01655, EC 3.5.4.9). Catalysed by methylenetetrahydrofolate dehydrogenase (NADP+) / methenyltetrahydrofolate cyclohydrolase: CHIBA101_0733.
(4) 10-Formyltetrahydrofolate <=> Tetrahydrofolate. Reaction R00943. No gene is listed for this step.

Assimilatory sulfate reduction, sulfate => H2S (module M00176, partly present):
(1) Sulfate <=> Adenylyl sulfate. ATP + Sulfate <=> Diphosphate + Adenylyl sulfate (R00529, EC 2.7.7.4). Catalysed by sulfate adenylyltransferase subunit 1: CHIBA101_1744; sulfate adenylyltransferase subunit 2: CHIBA101_1743.
(2) Adenylyl sulfate <=> 3'-Phosphoadenylyl sulfate. Reaction R00509. No gene is listed for this step.
(3) 3'-Phosphoadenylyl sulfate <=> Sulfite. Thioredoxin + 3'-Phosphoadenylyl sulfate <=> Thioredoxin disulfide + Sulfite + Adenosine 3',5'-bisphosphate (R02021, EC 1.8.4.8). Catalysed by phosphoadenosine phosphosulfate reductase: CHIBA101_1742.
(4) Sulfite <=> Hydrogen sulfide. Hydrogen sulfide + 6 Oxidized ferredoxin + 3 H2O <=> Sulfite + 6 Reduced ferredoxin + 6 H+ (R00859, EC 1.8.7.1). Catalysed by sulfite reductase (ferredoxin): CHIBA101_1741.

Denitrification, nitrate => nitrogen (module M00529, partly present):
(1) Nitrate <=> Nitrite. Reaction R00798 (CHIBA101_1896, CHIBA101_1897, CHIBA101_1899), as in step 1 of module M00530.
(2) Nitrite <=> Nitric oxide. Nitric oxide + H2O + Ferricytochrome c <=> Nitrite + Ferrocytochrome c + H+ (R00783, EC 1.7.2.1). Catalysed by nitrite reductase (NO-forming): CHIBA101_1884, CHIBA101_1885. Alternatively: Nitric oxide + H2O + Oxidized azurin <=> Nitrite + Reduced azurin + H+ (R00785, EC 1.7.2.1). Catalysed by nitrite reductase (NO-forming): CHIBA101_1884, CHIBA101_1885.
(3) Nitric oxide <=> Nitrous oxide. Reaction R00294. No gene is listed for this step.
(4) Nitrous oxide <=> Nitrogen. Reaction R02804. No gene is listed for this step.

Isoleucine biosynthesis, pyruvate => 2-oxobutanoate (module M00535, partly present):
(1) Pyruvate <=> (R)-2-Methylmalate. Reaction R07399. No gene is listed for this step.
(2) (R)-2-Methylmalate <=> 2-Methylmaleate. (R)-2-Methylmalate <=> 2-Methylmaleate + H2O (R03896, EC 4.2.1.35). Catalysed by 3-isopropylmalate/(R)-2-methylmalate dehydratase large subunit: CHIBA101_1573; 3-isopropylmalate/(R)-2-methylmalate dehydratase small subunit: CHIBA101_1572.
(3) 2-Methylmaleate <=> D-erythro-3-Methylmalate. 2-Methylmaleate + H2O <=> D-erythro-3-Methylmalate (R03898, EC 4.2.1.35). Catalysed by 3-isopropylmalate/(R)-2-methylmalate dehydratase large subunit: CHIBA101_1573; 3-isopropylmalate/(R)-2-methylmalate dehydratase small subunit: CHIBA101_1572.
(4) D-erythro-3-Methylmalate <=> 2-Oxobutanoate. 2-Oxobutanoate + CO2 + NADH + H+ <=> D-erythro-3-Methylmalate + NAD+ (R00994, EC 1.1.1.85). Catalysed by 3-isopropylmalate dehydrogenase: CHIBA101_1706.

Ascorbate degradation, ascorbate => D-xylulose-5P (module M00550, partly present):
(1) Ascorbate <=> L-Ascorbate 6-phosphate. Reaction R07671. No gene is listed for this step.
(2) L-Ascorbate 6-phosphate <=> 3-Dehydro-L-gulonate 6-phosphate. Reaction R07677. No gene is listed for this step.
(3) 3-Dehydro-L-gulonate 6-phosphate <=> L-Xylulose 5-phosphate. 3-Dehydro-L-gulonate 6-phosphate + H+ <=> L-Xylulose 5-phosphate + CO2 (R07125, EC 4.1.1.85). Catalysed by 3-dehydro-L-gulonate-6-phosphate decarboxylase: CHIBA101_0540.
(4) L-Xylulose 5-phosphate <=> L-Ribulose 5-phosphate. L-Ribulose 5-phosphate <=> L-Xylulose 5-phosphate (R03244, EC 5.1.3.22). Catalysed by L-ribulose-5-phosphate 3-epimerase: CHIBA101_0541.
(5) L-Ribulose 5-phosphate <=> D-Xylulose 5-phosphate (R05850, EC 5.1.3.4). Catalysed by L-ribulose-5-phosphate 4-epimerase: CHIBA101_0544.

Glycine cleavage system (module M00621, partly present):
(1) Glycine + Lipoylprotein <=> [Protein]-S8-aminomethyldihydrolipoyllysine + CO2. Reaction R03425. No gene is listed for this step.
(2) [Protein]-S8-aminomethyldihydrolipoyllysine + Tetrahydrofolate <=> Dihydrolipoylprotein + 5,10-Methylenetetrahydrofolate + Ammonia (R04125, EC 2.1.2.10). Catalysed by glycine cleavage system T protein (aminomethyltransferase): CHIBA101_1600.
(3) Dihydrolipoylprotein <=> Lipoylprotein. Dihydrolipoylprotein + NAD+ <=> Lipoylprotein + NADH + H+ (R03815, EC 1.8.1.4). Catalysed by dihydrolipoyl dehydrogenase: CHIBA101_1390.
(4) From the substrate of step 2: Glycine + Tetrahydrofolate <=> Ammonia + 5,10-Methylenetetrahydrofolate. Glycine + Tetrahydrofolate + NAD+ <=> 5,10-Methylenetetrahydrofolate + Ammonia + CO2 + NADH + H+ (R01221, EC 1.4.1.27). Catalysed by dihydrolipoyl dehydrogenase: CHIBA101_1390; glycine cleavage system T protein (aminomethyltransferase): CHIBA101_1600.

Galactose degradation, Leloir pathway, galactose => alpha-D-glucose-1P (module M00632, partly present):
(1) D-Galactose <=> alpha-D-Galactose (R10619, EC 5.1.3.3). Catalysed by aldose 1-epimerase: CHIBA101_0549.
(2) alpha-D-Galactose <=> alpha-D-Galactose 1-phosphate. ATP + alpha-D-Galactose <=> ADP + alpha-D-Galactose 1-phosphate (R01092, EC 2.7.1.6). Catalysed by galactokinase: CHIBA101_0737.
(3) alpha-D-Galactose 1-phosphate + UDP-glucose <=> UDP-alpha-D-galactose + D-Glucose 1-phosphate. Reaction R00955. No gene is listed for this step.
(4) UDP-alpha-D-galactose <=> UDP-glucose. UDP-glucose <=> UDP-alpha-D-galactose (R00291, EC 5.1.3.2). Catalysed by UDP-glucose 4-epimerase: CHIBA101_2008.

Cysteine biosynthesis, methionine => cysteine (module M00609, partly present):
(1) L-Methionine <=> S-Adenosyl-L-methionine. Orthophosphate + Diphosphate + S-Adenosyl-L-methionine <=> ATP + L-Methionine + H2O (R00177, EC 2.5.1.6). Catalysed by S-adenosylmethionine synthetase: CHIBA101_1289.
(2) S-Adenosyl-L-methionine <=> S-Adenosyl-L-homocysteine. Reaction R10404. No gene is listed for this step.
(3) S-Adenosyl-L-homocysteine <=> S-Ribosyl-L-homocysteine. S-Adenosyl-L-homocysteine + H2O <=> S-Ribosyl-L-homocysteine + Adenine (R00194, EC 3.2.2.9). Catalysed by adenosylhomocysteine nucleosidase: CHIBA101_2356.
(4) S-Ribosyl-L-homocysteine <=> L-Homocysteine. S-Ribosyl-L-homocysteine <=> (S)-4,5-Dihydroxypentane-2,3-dione + L-Homocysteine (R01291, EC 4.4.1.21). Catalysed by S-ribosylhomocysteine lyase: CHIBA101_2354.
(5) L-Homocysteine <=> L-Cystathionine. Reaction R10305. No gene is listed for this step.
(6) L-Cystathionine <=> L-Cysteine. Reaction R01001. No gene is listed for this step.

Thiamine biosynthesis, archaea, AIR (+ NAD+) => TMP/TPP (module M00896, partly present):
(1) Glycine + NAD+ <=> ADP-5-ethyl-4-methylthiazole-2-carboxylate. Reaction R12026. No gene is listed for this step.
(2) ADP-5-ethyl-4-methylthiazole-2-carboxylate <=> 2-(2-Carboxy-4-methylthiazol-5-yl)ethyl phosphate. Reaction R10711. No gene is listed for this step.
(3) New starting compound: Aminoimidazole ribotide <=> 4-Amino-2-methyl-5-(phosphooxymethyl)pyrimidine. Reaction R03472. No gene is listed for this step.
(4) 4-Amino-2-methyl-5-(phosphooxymethyl)pyrimidine <=> 4-Amino-5-hydroxymethyl-2-methylpyrimidine diphosphate. Reaction R04509 (CHIBA101_1101), as in step 3 of module M00899.
(5) 4-Amino-5-hydroxymethyl-2-methylpyrimidine diphosphate + 2-(2-Carboxy-4-methylthiazol-5-yl)ethyl phosphate <=> Thiamin monophosphate. 4-Amino-5-hydroxymethyl-2-methylpyrimidine diphosphate + 2-(2-Carboxy-4-methylthiazol-5-yl)ethyl phosphate <=> Thiamin monophosphate + Diphosphate + CO2 (R10712, EC 2.5.1.3). Catalysed by thiamine-phosphate pyrophosphorylase: CHIBA101_1100.
(6) Thiamin monophosphate <=> Thiamin diphosphate. ATP + Thiamin monophosphate <=> ADP + Thiamin diphosphate (R00617, EC 2.7.4.16). Catalysed by thiamine-monophosphate kinase: CHIBA101_1565.

Further reactions:
  Propanoyl-CoA <=> (S)-Methylmalonyl-CoA. ATP + Propanoyl-CoA + HCO3- <=> ADP + Orthophosphate + (S)-Methylmalonyl-CoA (R01859, EC 6.4.1.3). Catalysed by propionyl-CoA carboxylase beta subunit: CHIBA101_1280; acetyl-CoA/propionyl-CoA/long-chain acyl-CoA carboxylase, biotin carboxylase, biotin carboxyl carrier protein: CHIBA101_1281.
  Long-chain trans-2-enoyl-[acyl-carrier protein] => Long-chain acyl-[acyl-carrier protein]. Long-chain acyl-[acyl-carrier protein] + NAD+ <=> Long-chain trans-2-enoyl-[acyl-carrier protein] + NADH + H+ (R13261, EC 1.3.1.118). Catalysed by meromycolic acid enoyl-[acyl-carrier protein] reductase: CHIBA101_1072.
  Very-long-chain trans-2-enoyl-[acyl-carrier protein] => Very-long-chain acyl-[acyl-carrier protein]. Very-long-chain acyl-[acyl-carrier protein] + NAD+ <=> Very-long-chain trans-2-enoyl-[acyl-carrier protein] + NADH + H+ (R13265, EC 1.3.1.118). Catalysed by meromycolic acid enoyl-[acyl-carrier protein] reductase: CHIBA101_1072.
  Ultra-long-chain mono-unsaturated trans-2-enoyl-[acyl-carrier protein] <=> Ultra-long-chain mono-unsaturated acyl-[acyl-carrier protein]. Ultra-long-chain mono-unsaturated acyl-[acyl-carrier protein] + NAD+ <=> Ultra-long-chain mono-unsaturated trans-2-enoyl-[acyl-carrier protein] + NADH + H+ (R13269, EC 1.3.1.118). Catalysed by meromycolic acid enoyl-[acyl-carrier protein] reductase: CHIBA101_1072.
  Ultra-long-chain di-unsaturated trans-2-enoyl-[acyl-carrier protein] <=> Ultra-long-chain di-unsaturated acyl-[acyl-carrier protein]. Ultra-long-chain di-unsaturated acyl-[acyl-carrier protein] + NAD+ <=> Ultra-long-chain di-unsaturated trans-2-enoyl-[acyl-carrier protein] + NADH + H+ (R13273, EC 1.3.1.118). Catalysed by meromycolic acid enoyl-[acyl-carrier protein] reductase: CHIBA101_1072.
  Pyruvate <=> Phosphoenolpyruvate. ATP + Pyruvate + Orthophosphate <=> AMP + Phosphoenolpyruvate + Diphosphate (R00206, EC 2.7.9.1). Catalysed by pyruvate, orthophosphate dikinase: CHIBA101_0447.
  2-Oxoglutarate <=> L-Glutamate. L-Glutamate + NADP+ + H2O <=> 2-Oxoglutarate + Ammonia + NADPH + H+ (R00248, EC 1.4.1.4). Catalysed by glutamate dehydrogenase (NADP+): CHIBA101_0371.
  D-Erythrose 4-phosphate + Glycerone phosphate <=> Sedoheptulose 1,7-bisphosphate. Sedoheptulose 1,7-bisphosphate <=> Glycerone phosphate + D-Erythrose 4-phosphate (R01829, EC 4.1.2.13). Catalysed by fructose-bisphosphate aldolase, class I: CHIBA101_0058; fructose-bisphosphate aldolase, class II: CHIBA101_0344.
  5'-Methylthioadenosine <=> 5-Methylthio-D-ribose. 5'-Methylthioadenosine + H2O <=> Adenine + 5-Methylthio-D-ribose (R01401, EC 3.2.2.9). Catalysed by adenosylhomocysteine nucleosidase: CHIBA101_2356.
  5'-Methylthioadenosine <=> S-Methyl-5-thio-D-ribose 1-phosphate. 5'-Methylthioadenosine + Orthophosphate <=> Adenine + S-Methyl-5-thio-D-ribose 1-phosphate (R01402, EC 2.4.2.28). Catalysed by purine-nucleoside/S-methyl-5'-thioadenosine phosphorylase / adenosine deaminase: CHIBA101_0987.
  Chorismate <=> 2-Amino-2-deoxyisochorismate. 2-Amino-2-deoxyisochorismate + L-Glutamate <=> Chorismate + L-Glutamine (R08956, EC 2.6.1.86). Catalysed by 2-amino-4-deoxychorismate synthase: CHIBA101_0088.
  2-Amino-2-deoxyisochorismate <=> (5S,6S)-6-Amino-5-hydroxycyclohexa-1,3-diene-1-carboxylate. 2-Amino-2-deoxyisochorismate + H2O <=> (5S,6S)-6-Amino-5-hydroxycyclohexa-1,3-diene-1-carboxylate + Pyruvate (R11463, EC 3.3.2.15). Catalysed by trans-2,3-dihydro-3-hydroxyanthranilic acid synthase: CHIBA101_0087.
  (5S,6S)-6-Amino-5-hydroxycyclohexa-1,3-diene-1-carboxylate <=> (1R,6S)-6-Amino-5-oxocyclohex-2-ene-1-carboxylate (R09707, EC 5.3.3.17). Catalysed by trans-2,3-dihydro-3-hydroxyanthranilate isomerase: CHIBA101_0089.
  (1R,6S)-6-Amino-5-oxocyclohex-2-ene-1-carboxylate <=> (1R,5aS,6R)-4a-Hydroxy-1,4,4a,5,5a,6,9,10a-octahydrophenazine-1,6-dicarboxylate. 2 (1R,6S)-6-Amino-5-oxocyclohex-2-ene-1-carboxylate <=> (1R,5aS,6R)-4a-Hydroxy-1,4,4a,5,5a,6,9,10a-octahydrophenazine-1,6-dicarboxylate + H2O (R11568). Catalysed by phenazine biosynthesis protein: CHIBA101_0086.
  (1R,5aS,6R)-4a-Hydroxy-1,4,4a,5,5a,6,9,10a-octahydrophenazine-1,6-dicarboxylate <=> (1R,6R)-1,4,5,5a,6,9-Hexahydrophenazine-1,6-dicarboxylate. (1R,5aS,6R)-4a-Hydroxy-1,4,4a,5,5a,6,9,10a-octahydrophenazine-1,6-dicarboxylate <=> (1R,6R)-1,4,5,5a,6,9-Hexahydrophenazine-1,6-dicarboxylate + H2O (R11569). Catalysed by phenazine biosynthesis protein: CHIBA101_0086.
  Dolichyl phosphate D-mannose + [Protein]-L-serine <=> (Man)1 (Ser/Thr)1. Dolichyl phosphate D-mannose + [Protein]-L-serine <=> Dolichyl phosphate + G13027 (R07620, EC 2.4.1.109). Catalysed by dolichyl-phosphate-mannose-protein mannosyltransferase: CHIBA101_2188.
  L-2-Aminoadipate <=> 2-Oxoadipate. L-2-Aminoadipate + 2-Oxoglutarate <=> 2-Oxoadipate + L-Glutamate (R01939, EC 2.6.1.39). Catalysed by 2-aminoadipate transaminase: CHIBA101_2413.
  D-Glycerate <=> 2-Phospho-D-glycerate. D-Glycerate + ATP <=> 2-Phospho-D-glycerate + ADP (R08572, EC 2.7.1.165). Catalysed by glycerate 2-kinase: CHIBA101_1440, CHIBA101_1803.
  Glyoxylate + L-Glutamate <=> 2-Oxoglutarate + Glycine. Glycine + 2-Oxoglutarate <=> Glyoxylate + L-Glutamate (R00372, EC 2.6.1.-). Catalysed by 2-aminoadipate transaminase: CHIBA101_2413.
  Glyoxylate <=> Glycine. L-Alanine + Glyoxylate <=> Pyruvate + Glycine (R00369, EC 2.6.1.-). Catalysed by 2-aminoadipate transaminase: CHIBA101_2413.
  Malonyl-[acp] methyl ester <=> 3-Ketoglutaryl-[acp] methyl ester. Malonyl-[acp] methyl ester + Malonyl-[acyl-carrier protein] <=> 3-Ketoglutaryl-[acp] methyl ester + CO2 + Acyl-carrier protein (R10115, EC 2.3.1.179). Catalysed by 3-oxoacyl-[acyl-carrier-protein] synthase II: CHIBA101_1426.
  3-Ketoglutaryl-[acp] methyl ester <=> 3-Hydroxyglutaryl-[acp] methyl ester. 3-Ketoglutaryl-[acp] methyl ester + NADPH + H+ <=> 3-Hydroxyglutaryl-[acp] methyl ester + NADP+ (R10116, EC 1.1.1.100). Catalysed by 3-oxoacyl-[acyl-carrier protein] reductase: CHIBA101_0229, CHIBA101_1305.
  Glutaryl-[acp] methyl ester <=> 3-Ketopimeloyl-[acp] methyl ester. Glutaryl-[acp] methyl ester + Malonyl-[acyl-carrier protein] <=> 3-Ketopimeloyl-[acp] methyl ester + CO2 + Acyl-carrier protein (R10119, EC 2.3.1.179). Catalysed by 3-oxoacyl-[acyl-carrier-protein] synthase II: CHIBA101_1426.
  3-Ketopimeloyl-[acp] methyl ester <=> 3-Hydroxypimeloyl-[acp] methyl ester. 3-Ketopimeloyl-[acp] methyl ester + NADPH + H+ <=> 3-Hydroxypimeloyl-[acp] methyl ester + NADP+ (R10120, EC 1.1.1.100). Catalysed by 3-oxoacyl-[acyl-carrier protein] reductase: CHIBA101_0229, CHIBA101_1305.
  Guanosine <=> alpha-D-Ribose 1-phosphate. Guanosine + Orthophosphate <=> Guanine + alpha-D-Ribose 1-phosphate (R02147, EC 2.4.2.1). Catalysed by purine-nucleoside phosphorylase: CHIBA101_2275; purine-nucleoside/S-methyl-5'-thioadenosine phosphorylase / adenosine deaminase: CHIBA101_0987.
  2-Methoxy-6-all-trans-polyprenyl-1,4-benzoquinol <=> 5-Methoxy-2-methyl-3-(all-trans-polyprenyl)benzene-1,4-diol. S-Adenosyl-L-methionine + 2-Methoxy-6-all-trans-polyprenyl-1,4-benzoquinol <=> S-Adenosyl-L-homocysteine + 5-Methoxy-2-methyl-3-(all-trans-polyprenyl)benzene-1,4-diol (R09737, EC 2.1.1.201). Catalysed by demethylmenaquinone methyltransferase / 2-methoxy-6-polyprenyl-1,4-benzoquinol methylase: CHIBA101_2053.
  UDP-glucose <=> UDP-glucuronate. UDP-glucose + H2O + 2 NAD+ <=> UDP-glucuronate + 2 NADH + 2 H+ (R00286, EC 1.1.1.22). Catalysed by UDPglucose 6-dehydrogenase: CHIBA101_1730.
  D-Xylulose <=> D-Xylulose 5-phosphate. ATP + D-Xylulose <=> ADP + D-Xylulose 5-phosphate (R01639, EC 2.7.1.17). Catalysed by xylulokinase: CHIBA101_0546.
  Nicotinate D-ribonucleotide <=> Deamino-NAD+. ATP + Nicotinate D-ribonucleotide <=> Diphosphate + Deamino-NAD+ (R03005, EC 2.7.7.18). Catalysed by nicotinate-nucleotide adenylyltransferase: CHIBA101_1530.
  Deamino-NAD+ <=> NAD+. ATP + Deamino-NAD+ + L-Glutamine + H2O <=> AMP + Diphosphate + NAD+ + L-Glutamate (R00257, EC 6.3.5.1). Catalysed by NAD+ synthase (glutamine-hydrolysing): CHIBA101_2252.
  (Z)-But-2-ene-1,2,3-tricarboxylate <=> (2S,3R)-3-Hydroxybutane-1,2,3-tricarboxylate. (2S,3R)-3-Hydroxybutane-1,2,3-tricarboxylate <=> (Z)-But-2-ene-1,2,3-tricarboxylate + H2O (R04425, EC 4.2.1.99). Catalysed by aconitate hydratase A / 2-methylisocitrate dehydratase: CHIBA101_1119.
  L-Leucine <=> 4-Methyl-2-oxopentanoate. L-Leucine + 2-Oxoglutarate <=> 4-Methyl-2-oxopentanoate + L-Glutamate (R01090, EC 2.6.1.42). Catalysed by branched-chain amino acid aminotransferase: CHIBA101_1705.
  Oxaloacetate <=> L-Aspartate. L-Aspartate + 2-Oxoglutarate <=> Oxaloacetate + L-Glutamate (R00355, EC 2.6.1.1). Catalysed by aspartate aminotransferase: CHIBA101_0558.
  Anthraniloyl-CoA <=> 2-Methylquinolin-4-ol. Anthraniloyl-CoA + 2 Malonyl-CoA <=> 2-Methylquinolin-4-ol + 3 CO2 + 3 CoA (R12049, EC 2.3.1.-). Catalysed by acyl carrier protein: CHIBA101_1425.
  Indoleglycerol phosphate <=> Indole. Indoleglycerol phosphate <=> Indole + D-Glyceraldehyde 3-phosphate (R02340, EC 4.2.1.20). Catalysed by tryptophan synthase alpha chain: CHIBA101_1025; tryptophan synthase beta chain: CHIBA101_1026, CHIBA101_1030.
  5,10-Methylenetetrahydrofolate <=> 5-Methyltetrahydrofolate. 5-Methyltetrahydrofolate + NAD+ <=> 5,10-Methylenetetrahydrofolate + NADH + H+ (R07168, EC 1.5.1.54). Catalysed by methylenetetrahydrofolate reductase (NADH): CHIBA101_0294.
  2-Oxo-3-hydroxy-4-phosphobutanoate <=> O-Phospho-4-hydroxy-L-threonine. O-Phospho-4-hydroxy-L-threonine + 2-Oxoglutarate <=> 2-Oxo-3-hydroxy-4-phosphobutanoate + L-Glutamate (R05085, EC 2.6.1.52). Catalysed by phosphoserine aminotransferase: CHIBA101_2400.
  2-Dehydro-3-deoxy-D-gluconate <=> 2-Dehydro-3-deoxy-6-phospho-D-gluconate. ATP + 2-Dehydro-3-deoxy-D-gluconate <=> ADP + 2-Dehydro-3-deoxy-6-phospho-D-gluconate (R01541, EC 2.7.1.45). Catalysed by 2-dehydro-3-deoxygluconokinase: CHIBA101_0542.
  Adenosine <=> Inosine. Adenosine + H2O <=> Inosine + Ammonia (R01560, EC 3.5.4.4). Catalysed by adenosine deaminase: CHIBA101_0554; purine-nucleoside/S-methyl-5'-thioadenosine phosphorylase / adenosine deaminase: CHIBA101_0987.
  Inosine <=> Hypoxanthine. Inosine + Orthophosphate <=> Hypoxanthine + alpha-D-Ribose 1-phosphate (R01863, EC 2.4.2.1). Catalysed by purine-nucleoside phosphorylase: CHIBA101_2275; purine-nucleoside/S-methyl-5'-thioadenosine phosphorylase / adenosine deaminase: CHIBA101_0987.
  Thiamin monophosphate <=> Thiamine. Thiamin monophosphate + H2O <=> Thiamine + Orthophosphate (R02135, EC 3.1.3.100). Catalysed by ribosome biogenesis GTPase / thiamine phosphate phosphatase: CHIBA101_1881.
  (S)-Allantoin <=> Allantoate. (S)-Allantoin + H2O <=> Allantoate (R02425, EC 3.5.2.5). Catalysed by allantoinase: CHIBA101_2392.
  L-Threonine <=> 2-Oxobutanoate. L-Threonine <=> 2-Oxobutanoate + Ammonia (R00996, EC 4.3.1.19). Catalysed by threonine dehydratase: CHIBA101_2122.
  Ammonia <=> L-Glutamine. ATP + L-Glutamate + Ammonia <=> ADP + Orthophosphate + L-Glutamine (R00253, EC 6.3.1.2). Catalysed by glutamine synthetase: CHIBA101_1396, CHIBA101_1402.
  Very-long-chain acyl-CoA <=> Very-long-chain alpha-carboxyacyl-CoA. ATP + Very-long-chain acyl-CoA + HCO3- <=> ADP + Orthophosphate + Very-long-chain alpha-carboxyacyl-CoA (R13256, EC 6.4.1.-). Catalysed by acetyl-CoA/propionyl-CoA/long-chain acyl-CoA carboxylase, biotin carboxylase, biotin carboxyl carrier protein: CHIBA101_1281.
  (2R)-3-Sulfolactate <=> 3-Sulfopyruvate. (2R)-3-Sulfolactate + NAD+ <=> 3-Sulfopyruvate + NADH + H+ (R07136, EC 1.1.1.37). Catalysed by malate dehydrogenase: CHIBA101_0785.
  3-Oxopropanoate <=> Acetyl-CoA. 3-Oxopropanoate + CoA + NAD+ <=> Acetyl-CoA + CO2 + NADH + H+ (R00705, EC 1.2.1.18, 1.2.1.27). Catalysed by malonate-semialdehyde dehydrogenase (acetylating) / methylmalonate-semialdehyde dehydrogenase: CHIBA101_0673.
  3-Oxopropanoate <=> Acetyl-CoA. 3-Oxopropanoate + CoA + NADP+ <=> Acetyl-CoA + CO2 + NADPH + H+ (R00706, EC 1.2.1.18). Catalysed by malonate-semialdehyde dehydrogenase (acetylating) / methylmalonate-semialdehyde dehydrogenase: CHIBA101_0673.
  O-Phospho-L-homoserine <=> L-Threonine. O-Phospho-L-homoserine + H2O <=> L-Threonine + Orthophosphate (R01466, EC 4.2.3.1). Catalysed by threonine synthase: CHIBA101_2412.
